A KEGG organism pathway
Organism: Bacillus velezensis TrigoCor1448 (Prokaryotes > Bacteria > Bacilli > Bacillus)
The steps and any description are KEGG's general ones. This genome's genes are matched to them by orthology.

[Reaction sequence 1]
(1) Phosphatidate => CDP-diacylglycerol. CTP + Phosphatidate <=> Diphosphate + CDP-diacylglycerol (R01799, EC 2.7.7.41). Catalysed by phosphatidate cytidylyltransferase: AJ82_09330.
(2) CDP-diacylglycerol => Phosphatidylserine. CDP-diacylglycerol + L-Serine <=> CMP + Phosphatidylserine (R01800, EC 2.7.8.8). Catalysed by CDP-diacylglycerol---serine O-phosphatidyltransferase: AJ82_01480.
(3) Phosphatidylserine => Phosphatidylethanolamine. Phosphatidylserine <=> Phosphatidylethanolamine + CO2 (R02055, EC 4.1.1.65). Catalysed by phosphatidylserine decarboxylase: AJ82_01490.

[Further reactions]
* 1,2-Diacyl-sn-glycerol => Phosphatidate. ATP + 1,2-Diacyl-sn-glycerol <=> ADP + Phosphatidate (R02240, EC 2.7.1.107). Catalysed by diacylglycerol kinase (ATP): AJ82_03970.
* sn-Glycero-3-phosphocholine => sn-Glycerol 3-phosphate + Choline. sn-Glycero-3-phosphocholine + H2O <=> Choline + sn-Glycerol 3-phosphate (R01030, EC 3.1.4.46). Catalysed by glycerophosphoryl diester phosphodiesterase: AJ82_01415, AJ82_05510, AJ82_12715.
* sn-Glycerol 3-phosphate <=> Glycerone phosphate. sn-Glycerol 3-phosphate + NAD+ <=> Glycerone phosphate + NADH + H+ (R00842, EC 1.1.1.94). Catalysed by glycerol-3-phosphate dehydrogenase (NAD(P)+): AJ82_11905.
* 1-Acyl-sn-glycerol 3-phosphate => Phosphatidate. Phosphatidate + CoA <=> 1-Acyl-sn-glycerol 3-phosphate + Acyl-CoA (R02241, EC 2.3.1.51). Catalysed by 1-acyl-sn-glycerol-3-phosphate acyltransferase: AJ82_05465, AJ82_11315.
* Glycerone phosphate => sn-Glycerol 1-phosphate. sn-Glycerol 1-phosphate + NAD+ <=> Glycerone phosphate + NADH + H+ (R05679, EC 1.1.1.261). Catalysed by glycerol-1-phosphate dehydrogenase [NAD(P)+]: AJ82_14580.
* sn-Glycerol 1-phosphate => Heptaprenylglyceryl phosphate. sn-Glycerol 1-phosphate + all-trans-Heptaprenyl diphosphate <=> Heptaprenylglyceryl phosphate + Diphosphate (R12699, EC 2.5.1.-). Catalysed by heptaprenylglyceryl phosphate synthase: AJ82_03910.
* Heptaprenylglycerol => Diacetylheptaprenylglycerol. Heptaprenylglycerol + 2 Acetyl-CoA <=> Diacetylheptaprenylglycerol + 2 CoA (R12701, EC 2.3.1.-). Catalysed by heptaprenylglycerol acetyltransferase: AJ82_18190.
* Glycerone phosphate => sn-Glycerol 1-phosphate. sn-Glycerol 1-phosphate + NADP+ <=> Glycerone phosphate + NADPH + H+ (R05680, EC 1.1.1.261). Catalysed by glycerol-1-phosphate dehydrogenase [NAD(P)+]: AJ82_14580.
* sn-Glycerol 3-phosphate <=> Glycerone phosphate. sn-Glycerol 3-phosphate + NADP+ <=> Glycerone phosphate + NADPH + H+ (R00844, EC 1.1.1.94). Catalysed by glycerol-3-phosphate dehydrogenase (NAD(P)+): AJ82_11905.
* sn-Glycerol 3-phosphate <=> Glycerone phosphate. sn-Glycerol 3-phosphate + FAD <=> Glycerone phosphate + FADH2 (R00848, EC 1.1.5.3). Catalysed by glycerol-3-phosphate dehydrogenase: AJ82_05350.
* sn-Glycerol 3-phosphate => CDP-glycerol. CTP + sn-Glycerol 3-phosphate <=> Diphosphate + CDP-glycerol (R00856, EC 2.7.7.39). Catalysed by glycerol-3-phosphate cytidylyltransferase: AJ82_18560.
* sn-Glycerol 3-phosphate => 1-Acyl-sn-glycerol 3-phosphate. Acyl phosphate + sn-Glycerol 3-phosphate <=> 1-Acyl-sn-glycerol 3-phosphate + Orthophosphate (R12241, EC 2.3.1.275). Catalysed by acyl phosphate:glycerol-3-phosphate acyltransferase: AJ82_10180.
* sn-Glycero-3-phosphoethanolamine => Ethanolamine + sn-Glycerol 3-phosphate. sn-Glycero-3-phosphoethanolamine + H2O <=> Ethanolamine + sn-Glycerol 3-phosphate (R01470, EC 3.1.4.46). Catalysed by glycerophosphoryl diester phosphodiesterase: AJ82_01415, AJ82_05510, AJ82_12715.
* CDP-diacylglycerol => Phosphatidylglycerophosphate. CDP-diacylglycerol + sn-Glycerol 3-phosphate <=> CMP + Phosphatidylglycerophosphate (R01801, EC 2.7.8.5). Catalysed by CDP-diacylglycerol---glycerol-3-phosphate 3-phosphatidyltransferase: AJ82_09520.
* Phosphatidylglycerophosphate => Phosphatidylglycerol. Phosphatidylglycerophosphate + H2O <=> Phosphatidylglycerol + Orthophosphate (R02029, EC 3.1.3.27). Catalysed by phosphatidylglycerophosphatase: AJ82_13545.
* Phosphatidylglycerol => Cardiolipin. 2 Phosphatidylglycerol <=> Cardiolipin + Glycerol (R07390, EC 2.7.8.-). Catalysed by cardiolipin synthase A/B: AJ82_19060, AJ82_19390, AJ82_19410.

[Other genes on the map]
* AJ82_15605: phospholipase [K01048; EC 3.1.1.5]

This pathway is Glycerophospholipid metabolism - Bacillus velezensis TrigoCor1448.
KEGG pathway bamt00564
Class: Metabolism > Lipid metabolism

[Modules complete in this genome]
* Phosphatidylethanolamine (PE) biosynthesis, PA => PS => PE (M00093)
